2702.299 (emmamglass/Gardnerella_Pangenome): Fatty acid elongation
Organism: Gardnerella vaginalis
15 reactions and 3 genes.
The model file names no subsystems; reactions are grouped by the subsystem or pathway that their identifiers have in BiGG, VMH, KEGG or MetaCyc, so a group may be only a fragment of its pathway.
Gene identifiers with a prefix, such as lmu:LBLM1_07370, appear to be sequence matches in KEGG and can belong to other species.

1. Acetyl-Coa C-Acyltransferase, Putative / 3-Ketoacyl-Coa Thiolase, Putative (rxn19980_c), EC 2.3.1.16, 2.3.1.9
   Butyryl-CoA + Acetyl-CoA <=> 3-Oxohexanoyl-CoA + CoA  (cytosol)
   Genes: lmu:LBLM1_07370

2. 3-Hydroxyacyl-Coa Dehydrogenase (C6:0) (rxn34734_c), EC 1.1.1.211, 1.1.1.35
   NADH + H+ + 3-Oxohexanoyl-CoA <=> (S)-Hydroxyhexanoyl-CoA + NAD  (cytosol)
   Genes: lor:AYI71_00225

3. Enoyl-Coa Hydratase (C6:0) (rxn34728_c), EC 4.2.1.-, 4.2.1.17, 4.2.1.74
   (S)-Hydroxyhexanoyl-CoA <=> (2E)-Hexenoyl-CoA + H2O  (cytosol)
   Genes: dex:HWD60_13890

4. 3-Hydroxyacyl-Coa Dehydrogenase (C16:0) (rxn34739_c), EC 1.1.1.211, 1.1.1.35
   3-Oxopalmitoyl-CoA + NADH + H+ <=> (S)-3-Hydroxyhexadecanoyl-CoA + NAD  (cytosol)
   Genes: lor:AYI71_00225

5. Enoyl-Coa Hydratase (C16:0) (rxn34733_c), EC 4.2.1.17, 4.2.1.74
   (S)-3-Hydroxyhexadecanoyl-CoA <=> (2E)-Hexadecenoyl-CoA + H2O  (cytosol)
   Genes: dex:HWD60_13890

6. 3-Hydroxyacyl-Coa Dehydrogenase (C8:0) (rxn34735_c), EC 1.1.1.211, 1.1.1.35
   3-Oxooctanoyl-CoA + NADH + H+ <=> (S)-Hydroxyoctanoyl-CoA + NAD  (cytosol)
   Genes: lor:AYI71_00225

7. Enoyl-Coa Hydratase (C8:0) (rxn34729_c), EC 4.2.1.17, 4.2.1.74
   (S)-Hydroxyoctanoyl-CoA <=> (2E)-Octenoyl-CoA + H2O  (cytosol)
   Genes: dex:HWD60_13890

8. (3S)-3-Hydroxyacyl-CoA:NAD+ oxidoreductase (rxn06037_c), EC 1.1.1.-, 1.1.1.211, 1.1.1.35
   (S)-3-Hydroxyacyl-CoA + NAD <=> 3-Oxoacyl-CoA + NADH + H+  (cytosol)
   Genes: lor:AYI71_00225

9. 3-Hydroxyacyl-Coa Dehydrogenase (C10:0) (rxn34736_c), EC 1.1.1.211, 1.1.1.35
   3-Oxodecanoyl-CoA + NADH + H+ <=> (S)-Hydroxydecanoyl-CoA + NAD  (cytosol)
   Genes: lor:AYI71_00225

10. Enoyl-Coa Hydratase (C10:0) (rxn34730_c), EC 4.2.1.17, 4.2.1.74
   (S)-Hydroxydecanoyl-CoA <=> (2E)-Decenoyl-CoA + H2O  (cytosol)
   Genes: dex:HWD60_13890

11. 3-Hydroxyacyl-Coa Dehydrogenase (C12:0) (rxn34737_c), EC 1.1.1.211, 1.1.1.35
   3-Oxododecanoyl-CoA + NADH + H+ <=> (S)-3-Hydroxydodecanoyl-CoA + NAD  (cytosol)
   Genes: lor:AYI71_00225

12. Enoyl-Coa Hydratase (C12:0) (rxn34731_c), EC 4.2.1.17, 4.2.1.74
   (S)-3-Hydroxydodecanoyl-CoA <=> (2E)-Dodecenoyl-CoA + H2O  (cytosol)
   Genes: dex:HWD60_13890

13. 3-Hydroxyacyl-Coa Dehydrogenase (C14:0) (rxn34738_c), EC 1.1.1.211, 1.1.1.35
   3-Oxotetradecanoyl-CoA + NADH + H+ <=> (S)-3-Hydroxytetradecanoyl-CoA + NAD  (cytosol)
   Genes: lor:AYI71_00225

14. Enoyl-Coa Hydratase (C14:0) (rxn34732_c), EC 4.2.1.17, 4.2.1.74
   (S)-3-Hydroxytetradecanoyl-CoA <=> (2E)-Tetradecenoyl-CoA + H2O  (cytosol)
   Genes: dex:HWD60_13890

15. (3S)-3-Hydroxyacyl-CoA hydro-lyase (rxn06216_c), EC 4.2.1.-, 4.2.1.134, 4.2.1.17
   (S)-3-Hydroxyacyl-CoA <=> trans-2-Enoyl-CoA + H2O  (cytosol)
   Genes: dex:HWD60_13890